One subsystem of AGORA2 Lactococcus lactis subsp lactis CV56, a genome-scale metabolic model of Lactococcus lactis subsp lactis CV56, version 2.01: 7 reactions and 5 genes.
Reactions are grouped by the subsystem they have in other AGORA2 strains.

- Acetyl-CoA + L-glutamate → N-acetyl-L-glutamate(2-) + CoA + H+ in the cytoplasm. N-acetylglutamate synthase (EC 2.3.1.1), encoded by 929102.3.787_19_1.peg or 929102.3.787_19_1.peg. MetaNetX MNXR30582.
- N(2)-acetyl-L-ornithine + H2O ⇌ Acetate + Ornithine in the cytoplasm. Acetylornithine deacetylase, reversible (EC 3.5.1.14, 3.5.1.16), encoded by 929102.3.788_8.peg. MetaNetX MNXR30607.
- Carbamoyl phosphate + Ornithine ⇌ L-citrulline + H+ + phosphate in the cytoplasm. ornithine carbamoyltransferase (EC 2.1.3.3), encoded by 929102.3.2102_21.peg or 929102.3.790_21.peg. MetaNetX MNXR51003.
- H+ + Ornithine → CO2 + Putrescine in the cytoplasm. Ornithine Decarboxylase (EC 4.1.1.17), no gene assigned. Rhea 22967; KEGG R00670; MetaNetX MNXR102209.
- S-Adenosylmethioninamine + Putrescine → 5-Methylthioadenosine + H+ + Spermidine in the cytoplasm. Spermidine Synthase (EC 2.5.1.16), no gene assigned. KEGG R01920; MetaNetX MNXR95860.
- 2-acetamido-5-oxopentanoate + NADP+ + phosphate ⇌ N-acetyl-L-gamma-glutamyl phosphate(3-) + H+ + NADPH in the cytoplasm. N-acetyl-g-glutamyl-phosphate reductase (EC 1.2.1.38), encoded by 929102.3.789_5.peg. MetaNetX MNXR571.
- L-Glutamate 5-semialdehyde → 1-Pyrroline-5-carboxylate + H2O + H+ in the cytoplasm. L-Glutamate 5-Semialdehyde Dehydratase (Spontaneous), no gene assigned. Rhea 28237; KEGG R03314; MetaNetX MNXR99897.

Subsystem: Urea cycle